Path2Models BMID000000142141: C5-Branched dibasic acid metabolism
Organism: Klebsiella pneumoniae subsp. pneumoniae 1084
7 reactions and 15 genes.
The model assigns no subsystems; reactions are grouped by the KEGG pathway of their KEGG reaction, so a group may be only a fragment of its pathway. Arrows are two-way because the pipeline did not curate directions.

- H2O + citraconate(2-) <-> D-erythro-3-methylmalate(2-) in the intracellular. R03898 (EC 4.2.1.35), encoded by A79E_4223 or A79E_4224.
- NADH(2-) + CO(2) + 2-oxobutanoate <-> D-erythro-3-methylmalate(2-) + NAD(+) in the intracellular. (2R,3S)-3-methylmalate:NAD+ oxidoreductase (EC 1.1.1.85, 1.1.1.n5), encoded by A79E_4222.
- H2O + citraconate(2-) <-> D-citramalate(2-) in the intracellular. (R)-2-Methylmalate hydro-lyase (EC 4.2.1.35), encoded by A79E_4223 or A79E_4224.
- H(+) + 2 pyruvate <-> CO(2) + 2-acetyllactate in the intracellular. pyruvate:pyruvate acetaldehydetransferase (decarboxylating) (EC 2.2.1.6, 4.1.3.18), encoded by A79E_0033 or A79E_0034 or A79E_1011 or A79E_2191 or A79E_4218 or A79E_4219 or A79E_4921 or A79E_4922.
- H(+) + 2-acetyllactate <-> CO(2) + (R)-acetoin in the intracellular. 2-Acetolactate carboxy-lyase (EC 4.1.1.5), encoded by A79E_2192.
- 2 pyruvate <-> 4-hydroxy-4-methyl-2-oxoglutarate(2-) in the intracellular. 4-hydroxy-4-methyl-2-oxoglutarate pyruvate-lyase (pyruvate-forming) (EC 4.1.3.17), encoded by A79E_0059.
- CoA + itaconate(2-) + ATP <-> itaconyl-CoA(5-) + ADP + phosphate in the intracellular. Itaconate:CoA ligase (ADP-forming) (EC 6.2.1.5), encoded by A79E_3500 or A79E_3501.